# Cardiolipin Biosynthesis CL(12:0/15:0/15:0/22:0) (SMP0264695)

Organism: Mus musculus
Category: Metabolite Pathway / Metabolic

## Summary
Cardiolipin (CL) is an important component of the inner mitochondrial membrane where it constitutes about 20% of the total lipid composition. It is essential for the optimal function of numerous enzymes that are involved in mitochondrial energy metabolism (Wikipedia). Cardiolipin biosynthesis occurs mainly in the mitochondria, but there also exists an alternative synthesis route for CDP-diacylglycerol that takes place in the endoplasmic reticulum. This second route may supplement this pathway. All membrane-localized enzymes are coloured dark green in the image. First, dihydroxyacetone phosphate (or glycerone phosphate) from glycolysis is used by the cytosolic enzyme glycerol-3-phosphate dehydrogenase [NAD(+)] to synthesize sn-glycerol 3-phosphate. Second, the mitochondrial outer membrane enzyme glycerol-3-phosphate acyltransferase esterifies an acyl-group to the sn-1 position of sn-glycerol 3-phosphate to form 1-acyl-sn-glycerol 3-phosphate (lysophosphatidic acid or LPA). Third, the enzyme 1-acyl-sn-glycerol-3-phosphate acyltransferase converts LPA into phosphatidic acid (PA or 1,2-diacyl-sn-glycerol 3-phosphate) by esterifying an acyl-group to the sn-2 position of the glycerol backbone. PA is then transferred to the inner mitochondrial membrane to continue cardiolipin synthesis. Fourth, magnesium-dependent phosphatidate cytidylyltransferase catalyzes the conversion of PA into CDP-diacylglycerol. Fifth, CDP-diacylglycerol--glycerol-3-phosphate 3-phosphatidyltransferase synthesizes phosphatidylglycerophosphate (PGP). Sixth, phosphatidylglycerophosphatase and protein-tyrosine phosphatase dephosphorylates PGP to form phosphatidylglycerol (PG). Last, cardiolipin synthase catalyzes the synthesis of cardiolipin by transferring a phosphatidyl group from a second CDP-diacylglycerol to PG. It requires a divalent metal cation cofactor.

## References
PMID 3027100, PMID 3755721, PMID 3015943, PMID 1721057, PMID 16682971, PMID 16141072